Path2Models BMID000000141636: Benzoxazinoid biosynthesis
Organism: Streptococcus pneumoniae (strain CGSP14)
1 reaction and 3 genes.
The model assigns no subsystems; reactions are grouped by the KEGG pathway of their KEGG reaction, so a group may be only a fragment of its pathway. Arrows are two-way because the pipeline did not curate directions.

1. (1S,2R)-1-C-(indol-3-yl)glycerol 3-phosphate D-glyceraldehyde-3-phosphate-lyase, EC 4.1.2.8, 4.2.1.20
   indole + D-glyceraldehyde 3-phosphate ⇌ (1S,2R)-1-C-(indol-3-yl)glycerol 3-phosphate(2-)  (intracellular)
   Genes: SPCG_1795 or MetaCyc_GI38_1809_MONOMER or MetaCyc_GI38_1810_MONOMER

Genes: SPCG_1795, MetaCyc_GI38_1809_MONOMER, MetaCyc_GI38_1810_MONOMER